Gut microbiome atlas model msp_0200, a genome-scale metabolic model of Anaerostipes caccae (metagenomic species pangenome msp_0200): subsystems with one or two reactions
The model file names no subsystems; reactions are grouped by the subsystem or pathway that their identifiers have in BiGG, VMH, KEGG or MetaCyc, so a group may be only a fragment of its pathway.

(aminomethyl)phosphonate degradation
- H2O + PPi → 2 Phosphate + 2 H+ in the cytosol. Pyrophosphate phosphohydrolase (EC 3.6.1.1), no gene assigned.

pyruvate fermentation to acetate and lactate I
- NAD + CoA + Pyruvate → NADH + CO2 + Acetyl-CoA in the cytosol. pyruvate:NAD+ 2-oxidoreductase (CoA-acetylating) (EC 1.2.4.1, 1.8.1.4, 2.3.1.12, 1.2.1.51), no gene assigned.

Taurine and hypotaurine metabolism
- Phosphate + Acetyl-CoA + H+ ⇌ CoA + Acetylphosphate in the cytosol. Acetyl-CoA:orthophosphate acetyltransferase (EC 2.3.1.8), no gene assigned.
- ADP + Acetylphosphate → ATP + Acetate + H+ in the cytosol. ATP:acetate phosphotransferase (EC 2.7.2.1, 2.7.2.15), no gene assigned.

superoxide radicals degradation
- 2 O2- → O2 + H2O2 in the cytosol. Superoxide:superoxide oxidoreductase (EC 1.15.1.1), no gene assigned.

glucose and glucose-1-phosphate degradation
- H2O + Glucose-1-phosphate → Phosphate + D-Glucose + H+ in the cytosol. D-Glucose-1-phosphate phosphohydrolase (EC 3.1.3.10), no gene assigned.

D-Alanine metabolism
- L-Alanine ⇌ D-Alanine in the cytosol. L-Alanine racemase (EC 5.1.1.1), no gene assigned.
- ATP + 2 D-Alanine → ADP + Phosphate + H+ + Ala-Ala in the cytosol. D-AlanineD-Alanine ligase (ADP-forming) (EC 6.3.2.4), no gene assigned.

Synthesis and degradation of ketone bodies
- HMG-CoA ⇌ Acetyl-CoA + Acetoacetate in the cytosol. (S)-3-Hydroxy-3-methylglutaryl-CoA acetoacetate-lyase (EC 4.1.3.4), no gene assigned.
- Succinyl-CoA + Acetoacetate ⇌ Succinate + Acetoacetyl-CoA in the cytosol. Succinyl-CoA:3-oxo-acid CoA-transferase (EC 2.8.3.5), no gene assigned.

superpathway of chorismate metabolism
- H2O + GTP → Formate + H+ + 7,8-Dihydroneopterin 3'-triphosphate in the cytosol. GTP 7,8-8,9-dihydrolase (EC 3.5.4.16), no gene assigned.

S-methyl-5-thio-alpha-D-ribose 1-phosphate degradation II
- MTTL + O-Acetyl-L-homoserine → Acetate + L-Methionine + H+ in the cytosol. O-Acetyl-L-homoserine acetate-lyase (adding methanethiol) (EC 2.5.1.49, 4.2.99.10), no gene assigned.

sorbitol biosynthesis II
- D-Glucose + D-Fructose → Gluconolactone + Sorbitol in the cytosol. D-Glucose:D-fructose oxidoreductase (EC 1.1.99.28), no gene assigned.

beta-alanine biosynthesis II
- ATP + CoA + H+ + Propionate → PPi + AMP + Propionyl-CoA in the cytosol. Propanoate:CoA ligase (AMP-forming) (EC 6.2.1.17, 6.2.1.1), no gene assigned.

glycerol degradation V
- Phosphoenolpyruvate + Glycerone → Pyruvate + Glycerone-phosphate in the cytosol. Phosphoenolpyruvate:glycerone phosphotransferase (EC 2.7.1.121), no gene assigned.

Biotin metabolism
- PPi + Biotinyl-5-AMP → ATP + H+ + BIOT in the cytosol. Biotin:CoA ligase (AMP-forming) (EC 6.2.1.11, 6.3.4.9, 6.3.4.10, 6.3.4.11, 6.3.4.15), no gene assigned.
- Biotinyl-5-AMP + Apo-[carboxylase] → AMP + Holo-[carboxylase] in the cytosol. Biotinyl-5'-AMP:apo-[carboxylase] ligase (AMP-forming) (EC 6.3.4.9, 6.3.4.10, 6.3.4.11, 6.3.4.15), no gene assigned.

superpathway of (Kdo)2-lipid A biosynthesis
- D-Arabinose5-phosphate ⇌ D-Ribulose5-phosphate in the cytosol. D-Arabinose-5-phosphate ketol-isomerase (EC 5.3.1.13), no gene assigned.

Toluene degradation
- NAD + Phenylcarbinol ⇌ NADH + H+ + Benzaldehyde in the cytosol. Benzyl alcohol:NAD+ oxidoreductase (EC 1.1.1.90), no gene assigned.

sedoheptulose bisphosphate bypass
- ATP + Sedoheptulose7-phosphate → ADP + Sedoheptulose 1,7-bisphosphate in the cytosol. ATP:Sedoheptulose 7-phosphate 1-phosphotransferase (EC 2.7.1.11), no gene assigned.

Retinol metabolism
- NADH + H+ + Retinal → NAD + Retinol in the cytosol. Retinol:NAD+ oxidoreductase (EC 1.1.1.105, 1.1.1.1), no gene assigned.

L-lysine biosynthesis I
- Pyruvate + L-Aspartate4-semialdehyde → 2 H2O + H+ + Dihydrodipicolinate in the cytosol. L-Aspartate-4-semialdehyde hydro-lyase (adding pyruvate and (EC 4.2.1.52), no gene assigned.

C5-Branched dibasic acid metabolism
- Succinyl-CoA + Itaconate ⇌ Succinate + Itaconyl-CoA in the cytosol. Succinyl-CoA:citramalate CoA-transferase (EC 2.8.3.7), no gene assigned.

glycocholate metabolism (bacteria)
- NADH + H+ + 3alpha,12alpha-Dihydroxy-7-oxo-5beta-cholanate → NAD + Cholate in the cytosol. 3alpha,7alpha,12alpha-Trihydroxy-5beta-cholanate:NAD+ (EC 1.1.1.159), no gene assigned.

phenylmercury acetate degradation
- NADP + Hg → NADPH + H+ + Hg2+ in the cytosol. Hg:NADP+ oxidoreductase (EC 1.16.1.1), no gene assigned.

methylglyoxal degradation VI
- NADH + H+ + D-Lactaldehyde → NAD + (R)-1,2-Propanediol in the cytosol. (R)-Propane-1,2-diol:NAD+ oxidoreductase (EC 1.1.1.77), no gene assigned.

superpathway of seleno-compound metabolism
- O-Acetyl-L-serine + Selenide ⇌ Acetate + H+ + Selenocysteine in the cytosol. O3-Acetyl-L-serine acetate-lyase (adding hydrogen sulfide) (EC 2.5.1.47), no gene assigned.

Caprolactam degradation
- H2O + 2-Oxepanone → H+ + 6-Hydroxyhexanoate in the cytosol. epsilon-Caprolactone lactonohydrolase (EC 3.1.1.17), no gene assigned.
- H+ + N-Cyclohexylformamide ⇌ H2O + Cyclohexyl isocyanide in the cytosol. N-cyclohexylformamide hydro-lyase (EC 4.2.1.103), no gene assigned.

D-Arginine and D-ornithine metabolism
- H2O + NADP + 2,4-Diaminopentanoate ⇌ NADPH + NH3 + H+ + 2-Amino-4-oxopentanoate in the cytosol. D-threo-2,4-diaminopentanoate:NADP+ oxidoreductase(phosphorylating) (EC 1.2.1.12, 1.4.1.12), no gene assigned.

Steroid biosynthesis
- S-Adenosyl-L-methionine + Zymosterol → S-Adenosyl-homocysteine + H+ + Fecosterol in the cytosol. S-Adenosyl-L-methionine:zymosterol C-methyltransferase (EC 2.1.1.41), no gene assigned.
- S-Adenosyl-L-methionine + Cycloartenol → S-Adenosyl-homocysteine + H+ + 24-Methylenecycloartanol in the cytosol. rxn07312 (EC 2.1.1.41), no gene assigned.

lactose degradation II
- H2O + 3-Ketolactose → beta-D-Glucose + 3-Keto-beta-D-galactose in the cytosol. 3-Ketolactose galactohydrolase (EC 3.2.1.23), no gene assigned.

galactitol degradation
- NAD + Galactitol 1-phosphate ⇌ NADH + H+ + L-Tagatose 6-phosphate in the cytosol. galactitol-1-phosphate:NAD+ oxidoreductase (EC 1.1.1.251), no gene assigned.

Polycyclic aromatic hydrocarbon degradation
- NAD + Phthalate-4,5-cis-dihydrodiol → NADH + H+ + 4,5-Dihydroxyphthalate in the cytosol. cis-4,5-dihydroxycyclohexa-1(6),2-diene-1,2-dicarboxylate:NAD+ (EC 1.3.1.64), no gene assigned.

Ethylbenzene degradation
- CoA + Benzoyl acetyl-CoA → Acetyl-CoA + Benzoyl-CoA in the cytosol. rxn03796 (EC 2.3.1.16, 2.3.1.-), no gene assigned.

acetyl-CoA fermentation to butanoate II
- NADPH + H+ + Acetoacetyl-CoA → NADP + 3-Hydroxybutanoyl-CoA in the cytosol. (S)-3-Hydroxybutanoyl-CoA:NADP+ oxidoreductase (EC 1.1.1.157), no gene assigned.

Butirosin and neomycin biosynthesis
- NADH + FMN + H+ → NAD + FMNH2 in the cytosol. FMNH2:NAD+ oxidoreductase (EC 1.5.1.29), no gene assigned.
- NADPH + FMN + H+ → NADP + FMNH2 in the cytosol. FMNH2:NADP+ oxidoreductase (EC 1.5.1.29), no gene assigned.

Limonene and pinene degradation
- H2O + NAD + Perillaldehyde → NADH + 2 H+ + Perillic acid in the cytosol. Aldehyde:NAD+ oxidoreductase (EC 1.2.1.3), no gene assigned.
- H2O + (4S,7R)-4-Isopropenyl-7-methyl-2-oxo-oxepanone → (3S)-6-Hydroxy-3-isopropenyl-heptanoate in the cytosol. 4-isopropenyl-7-methyloxepan-2-one lactonohydrolase (EC 3.1.1.83), no gene assigned.

Biosynthesis of ansamycins
- ribose-5-phosphate + Aminofructose 6-phosphate → Sedoheptulose7-phosphate + Iminoerythrose 4-phosphate in the cytosol. sedoheptulose-7-phosphate:D-glyceraldehyde-3-phosphate (EC 2.2.1.1), no gene assigned.
- NADH + H+ + UDP-3-ketoglucose → NAD + UDP-glucose in the cytosol. rxn04447, no gene assigned.

Naphthalene degradation
- NADH + H+ + 1-Naphthaldehyde → NAD + 1-Naphthalenemethanol in the cytosol. alcohol:NAD+ oxidoreductase (EC 1.1.1.1), no gene assigned.
- NADH + H+ + 2-Naphthaldehyde → NAD + (2-Naphthyl)methanol in the cytosol. alcohol:NAD+ oxidoreductase (EC 1.1.1.1), no gene assigned.

Metabolism of xenobiotics by cytochrome P450
- NADP + 1,2-Dihydronaphthalene-1,2-diol → NADPH + H+ + 1,2-Naphthalenediol in the cytosol. 1,2-Dihydronaphthalene-1,2-diol dehydrogenase (EC 1.3.1.20), no gene assigned.
- NADH + H+ + Chloral hydrate → H2O + NAD + Trichloroethanol in the cytosol. Trichloroethanol:NAD+ oxidoreductase (EC 1.1.1.1), no gene assigned.

formaldehyde oxidation II (glutathione-dependent)
- NADP + S-(Hydroxymethyl)glutathione → NADPH + H+ + S-Formylglutathione in the cytosol. S-(hydroxymethyl)glutathione:NADP+ oxidoreductase (EC 1.1.1.284), no gene assigned.

adenosylcobalamin biosynthesis II (aerobic)
- S-Adenosyl-homocysteine + H+ + Precorrin 2 → S-Adenosyl-L-methionine + Precorrin 1 in the cytosol. S-adenosyl-L-methionine:precorrin-1 C-methyltransferase (EC 2.1.1.107), no gene assigned.
- S-Adenosyl-homocysteine + H+ + Precorrin 1 → S-Adenosyl-L-methionine + UroporphyrinogenIII in the cytosol. S-adenosyl-L-methionine:uroporphyrinogen-III C-methyltransferase (EC 2.1.1.107), no gene assigned.

glycine betaine biosynthesis IV (from glycine)
- S-Adenosyl-L-methionine + Sarcosine → S-Adenosyl-homocysteine + H+ + Dimethylglycine in the cytosol. S-adenosyl-L-methionine:sarcosine N-methyltransferase (EC 2.1.1.156, 2.1.1.157), no gene assigned.
- S-Adenosyl-homocysteine + H+ + BET → S-Adenosyl-L-methionine + Dimethylglycine in the cytosol. S-adenosyl-L-methionine:N,N-dimethylglycine N-methyltransferase (EC 2.1.1.157), no gene assigned.

oxalate degradation II
- Oxalate + Formyl-CoA ⇌ Formate + Oxalyl-CoA in the cytosol. formyl-CoA:oxalate CoA-transferase (EC 2.8.3.16), no gene assigned.

N-Glycan biosynthesis
- GDP-mannose + Dolichyl phosphate ⇌ GDP + Dolichyl phosphate D-mannose in the cytosol. GDPmannose:dolichyl-phosphate O-beta-D-mannosyltransferase (EC 2.4.1.83), no gene assigned.

S-adenosyl-L-methionine cycle I
- S-Ribosylhomocysteine → Homocysteine + 4-5-dihydroxy-2-3-pentanedione in the cytosol. S-(5-deoxy-D-ribos-5-yl)-L-homocysteine homocysteine-lyase (EC 4.4.1.21), no gene assigned.

Ether lipid metabolism
- NADPH + H+ + O-Alkylglycerone phosphate → NADP + 1-Alkyl-sn-glycero-3-phosphate in the cytosol. rxn06663 (EC 1.1.1.101), no gene assigned.
- Acyl-CoA + 1-Alkyl-sn-glycero-3-phosphate → CoA + 2-Acyl-1-alkyl-sn-glycero-3-phosphate in the cytosol. Acetyl-CoA:1-alkyl-sn-glycero-3-phosphate 2-O-acetyltransferase (EC 2.3.1.51), no gene assigned.

Glycosphingolipid biosynthesis - ganglio series
- H2O + GM2 → N-Acetyl-D-chondrosamine + GM3 in the cytosol. N-Acetyl-D-galactosaminyl-(N-acetylneuraminyl)-D-galactosyl-D- (EC 3.2.1.52), no gene assigned.

Penicillin and cephalosporin biosynthesis
- H2O + Penam → H+ + Penicilloic acid in the cytosol. Penicillin hydrolase (EC 3.5.2.6), no gene assigned.

UREA CYCLE
- 2 ATP + NH3 + H2CO3 → 2 ADP + Phosphate + H+ + Carbamoylphosphate in the cytosol. rxn07456 (EC 6.3.5.5), no gene assigned.

vancomycin resistance I
- H2O + Ala-Ala ⇌ 2 D-Alanine in the cytosol. D-Ala-D-Ala dipeptidase (EC 3.4.13.22, 3.4.17.14), no gene assigned.

Biosynthesis of unsaturated fatty acids
- NADPH + H+ + 3-Oxostearoyl-CoA → NADP + 3-Hydroxystearoyl-CoA in the cytosol. rxn07573 (EC 1.1.1.-), no gene assigned.

Lipoic acid metabolism
- Octanoyl-ACP + Apoprotein → H+ + ACP + Protein N6-(octanoyl)lysine in the cytosol. octanoyl-[acp]:protein N6-octanoyltransferase (EC 2.3.1.181), no gene assigned.

Geraniol degradation
- CoA + 7-Methyl-3-oxo-6-octenoyl-CoA → Acetyl-CoA + 5-Methylhex-4-enoyl-CoA in the cytosol. 7-methyl-3-oxo-6-octenoyl-CoA:acetyl-CoA C-acyltransferase (EC 2.3.1.16), no gene assigned.
- CoA + 5-Methyl-3-oxo-4-hexenoyl-CoA → Acetyl-CoA + Dimethylacryloyl-CoA in the cytosol. 3-methylcrotonyl-CoA:acetyl-CoA C-acyltransferase (EC 2.3.1.16), no gene assigned.

superpathway of cytosolic glycolysis (plants), pyruvate dehydrogenase and TCA cycle
- NAD + CoA + 2-Oxoglutarate → NADH + CO2 + Succinyl-CoA in the cytosol. 2-Oxogluterate dehydrogenase (EC 1.2.4.2, 1.8.1.4, 2.3.1.61), no gene assigned.

superpathway of fatty acid biosynthesis II (plant)
- NADH + H+ + (2E)-Hexadecenoyl-[acp] → NAD + Palmitoyl-ACP in the cytosol. enoyl-[acyl-carrier-protein] reductase (NADH) (n-C16:0) (EC 1.3.1.9), no gene assigned.
- H2O + Palmitoyl-ACP → H+ + Palmitate + ACP in the cytosol. fatty-acyl-ACP hydrolase (EC 3.1.2.14), no gene assigned.

superpathway of branched chain amino acid biosynthesis
- NADPH + H+ + 2-Aceto-2-hydroxybutanoate → NADP + 2,3-Dihydroxy-3-methylvalerate in the cytosol. ketol-acid reductoisomerase (2-Acetolactate) (EC 1.1.1.86), no gene assigned.

superpathway of phospholipid biosynthesis I (bacteria)
- Glycerol-3-phosphate + strcoa → CoA + 1-octadecanoyl-sn-glycerol 3-phosphate in the cytosol. stearoyl-glycerol-3-phosphate O-acyltransferase (EC 2.3.1.15), no gene assigned.

Insect hormone biosynthesis
- S-Adenosyl-L-methionine + Juvenile hormone III acid ⇌ S-Adenosyl-homocysteine + Juvenile hormone III in the cytosol. rxn11537 (EC 2.1.1.-), no gene assigned.

1,5-anhydrofructose degradation
- NADPH + H+ + 1,5-Anhydro-D-fructose → NADP + 1,5-Anhydro-D-mannitol in the cytosol. 1,5-anhydro-D-mannitol:NADP+ oxidoreductase (EC 1.1.1.292), no gene assigned.

sulfide oxidation III (persulfide dioxygenase)
- H2O + O2 + S-Sulfanylglutathione → GSH + Sulfite in the cytosol. S-sulfanylglutathione:oxygen oxidoreductase (EC 1.13.11.18), no gene assigned.

ketogluconate metabolism
- NADP + L-Sorbosonate ⇌ NADPH + H+ + 2,5-diketo-D-gluconate in the cytosol. 2-dehydro-L-idonate:NADP+ 5-oxidoreductase (EC 1.1.1.274), no gene assigned.

ATP biosynthesis
- ADP [cytosol] + Phosphate [cytosol] + 4 H+ [extracellularC] → H2O [cytosol] + ATP [cytosol] + 3 H+ [cytosol]. ATP synthase (four protons for one ATP) (periplasm) (EC 3.6.3.14, 7.1.2.2), no gene assigned.

L-leucine degradation I
- ADP + Phosphate + Isovaleryl-CoA → ATP + CoA + Isovaleric acid in the cytosol. 4-Methyl-2-oxopentanoate:NAD+ oxidoreductase (EC 1.2.1.25), no gene assigned.